One subsystem of miBC2022_Pumilibacter_muris_CLA_AA_M08-draft (thh32/MiMiC2), a genome-scale metabolic model of an organism or community that the file does not name: 26 reactions and 3 genes.

reaction | equation | compartment | EC | gene rule | PMID
2,5-dioxopentanoate:NADP+ 5-oxidoreductase | H2O + NADP + 2,5-Dioxopentanoate <=> 2 H+ + 2-Oxoglutarate + NADPH | cytosol | 1.2.1.3, 1.1.1.70 | NODE_4_length_220726_cov_371.739609_109329_111899 | -
Acetaldehyde:NAD+ oxidoreductase | H2O + NAD + Acetaldehyde => 2 H+ + NADH + Acetate | cytosol | 1.2.1.3, 1.1.1.70 | NODE_4_length_220726_cov_371.739609_109329_111899 | -
3-aminopropanal:NAD+ oxidoreductase | 2 H+ + NADH + beta-Alanine <=> H2O + NAD + 3-Aminopropanal | cytosol | 1.2.1.3, 1.1.1.70 | NODE_4_length_220726_cov_371.739609_109329_111899 | -
D-Glyceraldehyde:NAD+ oxidoreductase | H2O + NAD + D-Glyceraldehyde => 2 H+ + NADH + Glycerate | cytosol | 1.2.1.3, 1.1.1.70 | NODE_4_length_220726_cov_371.739609_109329_111899 | -
4-Aminobutyraldehyde:NAD+ oxidoreductase | H2O + NADP + 4-Aminobutanal => 2 H+ + NADPH + GABA | cytosol | 1.2.1.3, 1.1.1.70 | NODE_4_length_220726_cov_371.739609_109329_111899 | -
hexadecanal:NADP+ delta2-oxidoreductase | H+ + NADPH + 2-trans-Hexadecenal => NADP + Hexadecanal | cytosol | 1.3.1.27 | NODE_1_length_542186_cov_348.989008_269471_270862 or NODE_1_length_542186_cov_348.989008_274146_275270 | -
4-aminobutanal:NAD+ 1-oxidoreductase | H2O + NAD + 4-Aminobutanal => 2 H+ + NADH + GABA | cytosol | 1.2.1.3, 1.1.1.70 | NODE_4_length_220726_cov_371.739609_109329_111899 | -
Indole-3-acetaldehyde:NAD+ oxidoreductase | H2O + NAD + Indoleacetaldehyde <=> 2 H+ + NADH + Indoleacetate | cytosol | 1.2.1.3, 1.1.1.70 | NODE_4_length_220726_cov_371.739609_109329_111899 | -
2-Propyn-1-al:NAD+ oxidoreductase | H2O + NAD + 2-Propyn-1-al <=> 2 H+ + NADH + Propynoate | cytosol | 1.2.1.3, 1.1.1.70 | NODE_4_length_220726_cov_371.739609_109329_111899 | -
D-Glucuronolactone:NAD+ oxidoreductase | 2 H2O + NAD + Glucurone => 3 H+ + NADH + D-Glucarate | cytosol | 1.2.1.3, 1.1.1.70 | NODE_4_length_220726_cov_371.739609_109329_111899 | -
4-Trimethylammoniobutanal:NAD+ 1-oxidoreductase | H2O + NAD + 4-Trimethylammoniobutanal <=> 2 H+ + NADH + gamma-butyrobetaine | cytosol | 1.2.1.3, 1.1.1.70 | NODE_4_length_220726_cov_371.739609_109329_111899 | -
3,4-Dihydroxyphenylacetaldehyde:NAD+ oxidoreductase | H2O + NAD + Protocatechuatealdehyde <=> 2 H+ + NADH + Homoprotocatechuate | cytosol | 1.2.1.3, 1.1.1.70 | NODE_4_length_220726_cov_371.739609_109329_111899 | -
(S)-Methylmalonate semialdehyde:NAD+ oxidoreductase | H2O + NAD + 3-Oxo-2-methylpropanoate <=> 2 H+ + NADH + Methylmalonate | cytosol | 1.2.1.3, 1.1.1.70 | NODE_4_length_220726_cov_371.739609_109329_111899 | -
Imidazole acetaldehyde:NAD+ oxidoreductase | H2O + NAD + Imidazole acetaldehyde <=> 2 H+ + NADH + 4-Imidazoleacetate | cytosol | 1.2.1.3, 1.1.1.70 | NODE_4_length_220726_cov_371.739609_109329_111899 | -
3alpha,7alpha-Dihydroxy-5beta-cholestan-26-al:NAD+ oxidoreductase | H2O + NAD + 3alpha,7alpha-Dihydroxy-5beta-cholestan-26-al <=> 2 H+ + NADH + 3alpha,7alpha-Dihydroxy-5beta-cholestanate | cytosol | 1.2.1.3, 1.1.1.70 | NODE_4_length_220726_cov_371.739609_109329_111899 | -
3,4-Dihydroxymandelaldehyde:NAD+ oxidoreductase | H2O + NAD + 3,4-Dihydroxymandelaldehyde <=> 2 H+ + NADH + Dihydroxymandelic acid | cytosol | 1.2.1.3, 1.1.1.70 | NODE_4_length_220726_cov_371.739609_109329_111899 | -
3-Methoxy-4-hydroxyphenylglycolaldehyde:NAD+ oxidoreductase | H2O + NAD + 3-Methoxy-4-hydroxyphenylglycolaldehyde <=> 2 H+ + NADH + Vanillylmandelic acid | cytosol | 1.2.1.3, 1.1.1.70 | NODE_4_length_220726_cov_371.739609_109329_111899 | -
5-Hydroxyindoleacetaldehyde:NAD+ oxidoreductase | H2O + NAD + 5-Hydroxyindoleacetaldehyde <=> 2 H+ + NADH + 5-Hydroxyindoleacetate | cytosol | 1.2.1.3, 1.1.1.70 | NODE_4_length_220726_cov_371.739609_109329_111899 | -
N4-Acetylaminobutanal:NAD+ oxidoreductase | H2O + NAD + N4-Acetylaminobutanal <=> 2 H+ + NADH + 4-Acetamidobutanoate | cytosol | 1.2.1.3, 1.1.1.70 | NODE_4_length_220726_cov_371.739609_109329_111899 | -
Chloroacetaldehyde:NAD+ oxidoreductase | H2O + NAD + 2-Chloroethanal <=> 2 H+ + NADH + Chloroacetic acid | cytosol | 1.2.1.3, 1.1.1.70 | NODE_4_length_220726_cov_371.739609_109329_111899 | -
Aldehyde:NAD+ oxidoreductase | H2O + NAD + Perillaldehyde <=> 2 H+ + NADH + Perillic acid | cytosol | 1.2.1.3, 1.1.1.70 | NODE_4_length_220726_cov_371.739609_109329_111899 | -
1-octanal dehydrogenase (NAD+) | H2O + NAD + octanal <=> 2 H+ + NADH + octanoate | cytosol | 1.2.1.3, 1.1.1.70 | NODE_4_length_220726_cov_371.739609_109329_111899 | -
fatty aldehyde dehydrogenase | H2O + NAD + 1-Octanal <=> 2 H+ + NADH + octanoate | cytosol | 1.2.1.3, 1.1.1.70 | NODE_4_length_220726_cov_371.739609_109329_111899 | -
aldehyde dehydrogenase, putative / antiquitin, putative | H2O + NADP + Acetaldehyde => 2 H+ + NADPH + Acetate | cytosol | 1.2.1.3, 1.1.1.70 | NODE_4_length_220726_cov_371.739609_109329_111899 | -
3-Butyn-1-al:NAD+ oxidoreductase | H2O + NAD + 3-Butyn-1-al <=> 2 H+ + NADH + 3-Butynoate | cytosol | 1.2.1.3, 1.1.1.70 | NODE_4_length_220726_cov_371.739609_109329_111899 | -
ALDEHYDE DEHYDROGENASE | H2O + NAD + 2-Oxopropanal => Pyruvate + 2 H+ + NADH | cytosol | 1.2.1.3, 1.1.1.70 | NODE_4_length_220726_cov_371.739609_109329_111899 | -

Genes: NODE_4_length_220726_cov_371.739609_109329_111899, NODE_1_length_542186_cov_348.989008_269471_270862, NODE_1_length_542186_cov_348.989008_274146_275270

Subsystem: sphingosine and sphingosine-1-phosphate metabolism